Oxidative Phosphorylation in Escherichia coli (genome 562.13772)
Subsystem of BiGGr 562_13772, a genome-scale metabolic model of Escherichia coli (genome 562.13772). It holds 49 reactions and 94 genes.
The model file names no subsystems; reactions are grouped by the subsystem or pathway that their identifiers have in BiGG, VMH, KEGG or MetaCyc, so a group may be only a fragment of its pathway.

- sn-glycerol 3-phosphate(2-) + ubiquinone-8 → glycerone phosphate(2-) + ubiquinol-8 in the cytosol. glycerol-3-phosphate dehydrogenase (ubiquinone-8), encoded by (CBFPGKDP_02199 and CBFPGKDP_02198 and CBFPGKDP_02197) or CBFPGKDP_03545.
- gamma-butyrobetainyl-CoA(3-) + (R)-carnitine ⇌ (R)-carnitinyl-CoA(3-) + 4-(trimethylammonio)butanoate in the cytosol. gamma-butyrobetainyl-CoA: carnitine CoA transferase (EC 2.8.3.21), encoded by CBFPGKDP_04667.
- (R)-carnitine + (E)-4-(trimethylammonio)but-2-enoyl-CoA(3-) ⇌ (R)-carnitinyl-CoA(3-) + (E)-4-(trimethylammonio)but-2-enoate in the cytosol. crotonobetainyl-CoA: carnitine CoA transferase (EC 2.8.3.21), encoded by CBFPGKDP_04667.
- (R)-carnitinyl-CoA(3-) ⇌ (E)-4-(trimethylammonio)but-2-enoyl-CoA(3-) + water in the cytosol. Carnityl-CoA dehydratse (EC 4.2.1.149), encoded by CBFPGKDP_04664.
- (R)-carnitinyl-CoA(3-) ⇌ (S)-carnitinyl-CoA(3-) in the cytosol. carnitine-CoA racemase (EC 5.1.1), encoded by CBFPGKDP_04664.
- ATP(4-) + coenzyme A(4-) + (E)-4-(trimethylammonio)but-2-enoate → ADP(3-) + (E)-4-(trimethylammonio)but-2-enoyl-CoA(3-) + hydrogenphosphate in the cytosol. Crotonobetaine-CoA Ligase, encoded by CBFPGKDP_04666.
- ADP(3-) [cytosol] + 4 hydron [periplasm] + hydrogenphosphate [cytosol] ⇌ ATP(4-) [cytosol] + water [cytosol] + 3 hydron [cytosol]. ATP synthase (four protons for one ATP) (periplasm) (EC 3.6.3.14), encoded by (CBFPGKDP_03949 and CBFPGKDP_03941 and CBFPGKDP_03943 and CBFPGKDP_03945 and CBFPGKDP_03944 and CBFPGKDP_03942 and CBFPGKDP_03948 and CBFPGKDP_03946 and CBFPGKDP_03947) or (CBFPGKDP_03941 and CBFPGKDP_03943 and CBFPGKDP_03945 and CBFPGKDP_03944 and CBFPGKDP_03942 and CBFPGKDP_03948 and CBFPGKDP_03946 and CBFPGKDP_03947).
- ATP(4-) + diphosphate(3-) → ADP(3-) + triphosphate(4-) in the cytosol. polyphosphate kinase, encoded by CBFPGKDP_02479.
- ATP(4-) + hydrogenphosphate → ADP(3-) + diphosphate(3-) in the cytosol. polyphosphate kinase, encoded by CBFPGKDP_02479.
- ATP(4-) + coenzyme A(4-) + (S)-carnitine → ADP(3-) + (S)-carnitinyl-CoA(3-) + hydrogenphosphate in the cytosol. D-Carnitine-CoA Ligase, encoded by CBFPGKDP_04666.
- ATP(4-) + coenzyme A(4-) + (R)-carnitine → ADP(3-) + (R)-carnitinyl-CoA(3-) + hydrogenphosphate in the cytosol. Carnitine-CoA Ligase, encoded by CBFPGKDP_04668.
- 2-demethylmenaquinone-8 + hydron + NADH(2-) → 2-demethylmenaquinol-8 + NAD(1-) in the cytosol. NADH dehydrogenase (demethylmenaquinone-8 & 0 protons), encoded by CBFPGKDP_01042 or CBFPGKDP_00927 or CBFPGKDP_04675 or CBFPGKDP_03919.
- 2-demethylmenaquinol-8 + hydron + trimethylamine N-oxide → 2-demethylmenaquinone-8 + water + trimethylammonium in the cytosol. Trimethylamine N-oxide reductase (demethylmenaquinol 8), encoded by CBFPGKDP_00697 and CBFPGKDP_00698 and CBFPGKDP_00696.
- 2-demethylmenaquinone-8 + sn-glycerol 3-phosphate(2-) → 2-demethylmenaquinol-8 + glycerone phosphate(2-) in the cytosol. glycerol-3-phosphate dehydrogenase (demethylmenaquinone-8) (EC 1.1.99.5), encoded by CBFPGKDP_02199 and CBFPGKDP_02198 and CBFPGKDP_02197.
- 2-demethylmenaquinol-8 + dimethyl sulfoxide → 2-demethylmenaquinone-8 + dimethyl sulfide + water in the cytosol. Dimethyl sulfoxide reductase (Demethylmenaquinol 8), encoded by CBFPGKDP_00697 and CBFPGKDP_00698 and CBFPGKDP_00696.
- 2-demethylmenaquinone-8 + hydron + NADPH(4-) → 2-demethylmenaquinol-8 + NADP(3-) in the cytosol. NADPH Quinone Reductase (2-Demethylmenaquinone-8), encoded by CBFPGKDP_03168.
- 2-demethylmenaquinol-8 [cytosol] + hydron [periplasm] + trimethylamine N-oxide [periplasm] → 2-demethylmenaquinone-8 [cytosol] + water [periplasm] + trimethylammonium [periplasm]. Trimethylamine N-oxide reductase (demethylmenaquinol 8) (periplasm), encoded by (CBFPGKDP_00920 and CBFPGKDP_00919) or (CBFPGKDP_01825 and CBFPGKDP_01826).
- 2-demethylmenaquinone-8 [cytosol] + dihydrogen [cytosol] + 2 hydron [cytosol] → 2-demethylmenaquinol-8 [cytosol] + 2 hydron [periplasm]. Hydrogenase (Demethylmenaquinone-8: 2 protons) (periplasm) (EC 1.18.99.1), encoded by (CBFPGKDP_00839 and CBFPGKDP_00840 and CBFPGKDP_00838) or (CBFPGKDP_03140 and CBFPGKDP_03143 and CBFPGKDP_03142 and CBFPGKDP_03141).
- 2-demethylmenaquinol-8 [cytosol] + dimethyl sulfoxide [periplasm] → 2-demethylmenaquinone-8 [cytosol] + dimethyl sulfide [periplasm] + water [periplasm]. Dimethyl sulfoxide reductase (Demethylmenaquinol 8) (periplasm), encoded by CBFPGKDP_01825 and CBFPGKDP_01826.
- 2-demethylmenaquinone-8 [cytosol] + 4 hydron [cytosol] + NADH(2-) [cytosol] → 2-demethylmenaquinol-8 [cytosol] + 3 hydron [periplasm] + NAD(1-) [cytosol]. NADH dehydrogenase (demethylmenaquinone-8 & 3 protons) (periplasm) (EC 1.6.5.3), encoded by CBFPGKDP_02228 and CBFPGKDP_02226 and CBFPGKDP_02233 and CBFPGKDP_02231 and CBFPGKDP_02227 and CBFPGKDP_02237 and CBFPGKDP_02225 and CBFPGKDP_02236 and CBFPGKDP_02232 and CBFPGKDP_02230 and CBFPGKDP_02235 and CBFPGKDP_02229 and CBFPGKDP_02234.
- 2 hydron [periplasm] + NADH(2-) [cytosol] + NADP(3-) [cytosol] → 2 hydron [cytosol] + NAD(1-) [cytosol] + NADPH(4-) [cytosol]. NAD(P) transhydrogenase (periplasm) (EC 1.6.1.1), encoded by CBFPGKDP_01472 and CBFPGKDP_01473.
- hydron + menaquinone-8 + NADH(2-) → menaquinol-8 + NAD(1-) in the cytosol. NADH dehydrogenase (menaquinone-8 & 0 protons), encoded by CBFPGKDP_01042 or CBFPGKDP_03919 or CBFPGKDP_04675 or CBFPGKDP_00927.
- dimethyl sulfoxide + menaquinol-8 → dimethyl sulfide + water + menaquinone-8 in the cytosol. Dimethyl sulfoxide reductase (Menaquinol 8), encoded by (CBFPGKDP_01459 and CBFPGKDP_01460 and CBFPGKDP_01458 and CBFPGKDP_01457) or (CBFPGKDP_00697 and CBFPGKDP_00698 and CBFPGKDP_00696).
- sn-glycerol 3-phosphate(2-) + menaquinone-8 → glycerone phosphate(2-) + menaquinol-8 in the cytosol. glycerol-3-phosphate dehydrogenase (menaquinone-8), encoded by CBFPGKDP_02199 and CBFPGKDP_02198 and CBFPGKDP_02197.
- hydron + menaquinol-8 + trimethylamine N-oxide → water + menaquinone-8 + trimethylammonium in the cytosol. Trimethylamine N-oxide reductase (menaquinol 8), encoded by (CBFPGKDP_00697 and CBFPGKDP_00698 and CBFPGKDP_00696) or (CBFPGKDP_01459 and CBFPGKDP_01460 and CBFPGKDP_01458 and CBFPGKDP_01457).
- dihydrogen [cytosol] + 2 hydron [cytosol] + menaquinone-8 [cytosol] → 2 hydron [periplasm] + menaquinol-8 [cytosol]. Hydrogenase (menaquinone8: 2 protons) (periplasm), encoded by (CBFPGKDP_00839 and CBFPGKDP_00840 and CBFPGKDP_00838) or (CBFPGKDP_03140 and CBFPGKDP_03143 and CBFPGKDP_03142 and CBFPGKDP_03141).
- hydron [periplasm] + menaquinol-8 [cytosol] + trimethylamine N-oxide [periplasm] → water [periplasm] + menaquinone-8 [cytosol] + trimethylammonium [periplasm]. Trimethylamine N-oxide reductase (menaquinol 8) (periplasm), encoded by (CBFPGKDP_00920 and CBFPGKDP_00919) or (CBFPGKDP_01825 and CBFPGKDP_01826).
- (S)-lactate + menaquinone-8 → menaquinol-8 + pyruvate in the cytosol. L-Lactate dehydrogenase (menaquinone) (EC 1.1.2.3), encoded by (CBFPGKDP_00133 and CBFPGKDP_00135 and CBFPGKDP_00134) or CBFPGKDP_03747.
- dimethyl sulfoxide [periplasm] + menaquinol-8 [cytosol] → dimethyl sulfide [periplasm] + water [periplasm] + menaquinone-8 [cytosol]. Dimethyl sulfoxide reductase (Menaquinol 8) (periplasm), encoded by CBFPGKDP_01825 and CBFPGKDP_01826.
- hydron + menaquinone-8 + NADPH(4-) → menaquinol-8 + NADP(3-) in the cytosol. NADPH Quinone Reductase (Menaquinone-8), encoded by CBFPGKDP_03168.
- 2 hydron [cytosol] + menaquinol-8 [cytosol] + 0.5 dioxygen [cytosol] → water [cytosol] + 2 hydron [periplasm] + menaquinone-8 [cytosol]. cytochrome oxidase bd (menaquinol-8: 2 protons) (periplasm), encoded by CBFPGKDP_00844 and CBFPGKDP_00845.
- 4 hydron [cytosol] + menaquinone-8 [cytosol] + NADH(2-) [cytosol] → 3 hydron [periplasm] + menaquinol-8 [cytosol] + NAD(1-) [cytosol]. NADH dehydrogenase (menaquinone-8 & 3 protons) (periplasm) (EC 1.6.5.3), encoded by CBFPGKDP_02228 and CBFPGKDP_02226 and CBFPGKDP_02233 and CBFPGKDP_02231 and CBFPGKDP_02227 and CBFPGKDP_02237 and CBFPGKDP_02225 and CBFPGKDP_02236 and CBFPGKDP_02232 and CBFPGKDP_02230 and CBFPGKDP_02235 and CBFPGKDP_02229 and CBFPGKDP_02234.
- menaquinol-8 + 2 dioxygen → 2 hydron + menaquinone-8 + 2 superoxide in the cytosol. quinol monooxygenase (menaquinol 8), encoded by CBFPGKDP_03169.
- 5 hydron + 3 NADH(2-) + nitrite → 2 water + 3 NAD(1-) + ammonium in the cytosol. nitrite Reductase (NADH) (EC 1.7.1.15, 1.7.1.4), encoded by CBFPGKDP_03486 and CBFPGKDP_03485.
- NAD(1-) + NADPH(4-) → NADH(2-) + NADP(3-) in the cytosol. NAD transhydrogenase (EC 1.6.1.1, 1.6.1.2, 1.6.1.3), encoded by CBFPGKDP_04180.
- hydron + NADH(2-) + ubiquinone-8 → NAD(1-) + ubiquinol-8 in the cytosol. NADH dehydrogenase (ubiquinone-8 ), encoded by CBFPGKDP_01042 or CBFPGKDP_04675 or CBFPGKDP_03919 or CBFPGKDP_00927.
- 4 hydron [cytosol] + NADH(2-) [cytosol] + ubiquinone-8 [cytosol] → 3 hydron [periplasm] + NAD(1-) [cytosol] + ubiquinol-8 [cytosol]. NADH dehydrogenase (ubiquinone-8 & 3 protons) (periplasm) (EC 1.6.5.3), encoded by CBFPGKDP_02866.
- 2 hydron [cytosol] + 0.5 dioxygen [cytosol] + ubiquinol-8 [cytosol] → water [cytosol] + 2 hydron [periplasm] + ubiquinone-8 [cytosol]. cytochrome oxidase bd (ubiquinol-8: 2 protons) (periplasm), encoded by (CBFPGKDP_00844 and CBFPGKDP_00845) or (CBFPGKDP_00532 and CBFPGKDP_00531 and CBFPGKDP_00533).
- hydron + NADPH(4-) + ubiquinone-8 → NADP(3-) + ubiquinol-8 in the cytosol. NADPH Quinone Reductase (Ubiquinone-8), encoded by CBFPGKDP_03168.
- dihydrogen [cytosol] + 2 hydron [cytosol] + ubiquinone-8 [cytosol] → 2 hydron [periplasm] + ubiquinol-8 [cytosol]. hydrogenase (ubiquinone-8: 2 protons) (periplasm), encoded by (CBFPGKDP_00839 and CBFPGKDP_00840 and CBFPGKDP_00838) or (CBFPGKDP_03140 and CBFPGKDP_03143 and CBFPGKDP_03142 and CBFPGKDP_03141) or (CBFPGKDP_02683 and CBFPGKDP_02684 and CBFPGKDP_02685 and CBFPGKDP_02681 and CBFPGKDP_02682 and CBFPGKDP_02680).
- 4 hydron [cytosol] + 0.5 dioxygen [cytosol] + ubiquinol-8 [cytosol] → water [cytosol] + 4 hydron [periplasm] + ubiquinone-8 [cytosol]. cytochrome oxidase bo3 (ubiquinol-8: 4 protons) (periplasm), encoded by CBFPGKDP_00258 and CBFPGKDP_00257 and CBFPGKDP_00255 and CBFPGKDP_00256.
- formate [periplasm] + 2 hydron [cytosol] + ubiquinone-8 [cytosol] → carbon dioxide [periplasm] + hydron [periplasm] + ubiquinol-8 [cytosol]. formate dehydrogenase (quinone-8) (periplasm), encoded by (CBFPGKDP_04105 and CBFPGKDP_04107 and CBFPGKDP_04104) or (CBFPGKDP_01359 and CBFPGKDP_01362 and CBFPGKDP_01361).
- formate [periplasm] + 2 hydron [cytosol] + menaquinone-8 [cytosol] → carbon dioxide [periplasm] + hydron [periplasm] + menaquinol-8 [cytosol]. Formate Dehydrogenase (menaquinone-8) (periplasm), encoded by (CBFPGKDP_01359 and CBFPGKDP_01362 and CBFPGKDP_01361) or (CBFPGKDP_04105 and CBFPGKDP_04107 and CBFPGKDP_04104).
- water + pyruvate + ubiquinone-8 → acetate + carbon dioxide + ubiquinol-8 in the cytosol. pyruvate oxidase, encoded by CBFPGKDP_00673.
- D-glucopyranose [periplasm] + water [periplasm] + ubiquinone-8 [cytosol] → D-gluconate [periplasm] + hydron [periplasm] + ubiquinol-8 [cytosol]. Glucose dehydrogenase (ubiquinone-8 as acceptor) (periplasm), encoded by CBFPGKDP_04750 or CBFPGKDP_00639.
- (S)-lactate + ubiquinone-8 → pyruvate + ubiquinol-8 in the cytosol. L-Lactate dehydrogenase (ubiquinone) (EC 1.1.2.3), encoded by (CBFPGKDP_00135 and CBFPGKDP_00133 and CBFPGKDP_00134) or CBFPGKDP_03747.
- (R)-lactate + ubiquinone-8 → pyruvate + ubiquinol-8 in the cytosol. D-lactate dehydrogenase, encoded by CBFPGKDP_02091.
- 2 dioxygen + ubiquinol-8 → 2 hydron + 2 superoxide + ubiquinone-8 in the cytosol. quinol monooxygenase (Ubiquinol-8), encoded by CBFPGKDP_03169.
- ubiquinone-8 + succinate(2-) → fumarate(2-) + ubiquinol-8 in the cytosol. succinate dehydrogenase (irreversible), encoded by CBFPGKDP_00520 and CBFPGKDP_00521 and CBFPGKDP_00522 and CBFPGKDP_00523.

Genes: CBFPGKDP_02199, CBFPGKDP_02198, CBFPGKDP_02197, CBFPGKDP_03545, CBFPGKDP_00673, CBFPGKDP_01042, CBFPGKDP_00927, CBFPGKDP_04675, CBFPGKDP_03919, CBFPGKDP_01459, CBFPGKDP_01460, CBFPGKDP_01458, CBFPGKDP_01457, CBFPGKDP_00697, CBFPGKDP_00698, CBFPGKDP_00696, CBFPGKDP_04667, CBFPGKDP_04664, CBFPGKDP_04180, CBFPGKDP_03486, CBFPGKDP_03485, CBFPGKDP_01472, CBFPGKDP_01473, CBFPGKDP_00920, CBFPGKDP_00919, CBFPGKDP_01825, CBFPGKDP_01826, CBFPGKDP_03949, CBFPGKDP_03941, CBFPGKDP_03943, CBFPGKDP_03945, CBFPGKDP_03944, CBFPGKDP_03942, CBFPGKDP_03948, CBFPGKDP_03946, CBFPGKDP_03947, CBFPGKDP_04750, CBFPGKDP_00639, CBFPGKDP_00839, CBFPGKDP_00840, CBFPGKDP_00838, CBFPGKDP_03140, CBFPGKDP_03143, CBFPGKDP_03142, CBFPGKDP_03141, CBFPGKDP_00844, CBFPGKDP_00845, CBFPGKDP_00532, CBFPGKDP_00531, CBFPGKDP_00533, CBFPGKDP_00133, CBFPGKDP_00135, CBFPGKDP_00134, CBFPGKDP_03747, CBFPGKDP_03168, CBFPGKDP_02479, CBFPGKDP_02091, CBFPGKDP_03169, CBFPGKDP_02683, CBFPGKDP_02684, CBFPGKDP_02685, CBFPGKDP_02681, CBFPGKDP_02682, CBFPGKDP_02680, CBFPGKDP_00258, CBFPGKDP_00257, CBFPGKDP_00255, CBFPGKDP_00256, CBFPGKDP_00520, CBFPGKDP_00521, CBFPGKDP_00522, CBFPGKDP_00523, CBFPGKDP_02866, CBFPGKDP_02228, CBFPGKDP_02226, CBFPGKDP_02233, CBFPGKDP_02231, CBFPGKDP_02227, CBFPGKDP_02237, CBFPGKDP_02225, CBFPGKDP_02236, CBFPGKDP_02232, CBFPGKDP_02230, CBFPGKDP_02235, CBFPGKDP_02229, CBFPGKDP_02234, CBFPGKDP_04666, CBFPGKDP_04668, CBFPGKDP_04105, CBFPGKDP_04107, CBFPGKDP_04104, CBFPGKDP_01359, CBFPGKDP_01362, CBFPGKDP_01361